One subsystem of 1333651.0 (lanl/friendlyNets), a genome-scale metabolic model of Bifidobacterium moukalabense: 18 reactions and 27 genes.
The model file names no subsystems; reactions are grouped by the subsystem or pathway that their identifiers have in BiGG, VMH, KEGG or MetaCyc, so a group may be only a fragment of its pathway.

1. L-Alanine:glyoxylate aminotransferase, EC 2.6.1.44
   Glyoxalate + L-Alanine <-> Pyruvate + Glycine  (cytosol)
   Genes: WP_171002633.1

2. L-Alanine:2-oxoglutarate aminotransferase, EC 2.6.1.2
   2-Oxoglutarate + L-Alanine <-> Pyruvate + L-Glutamate  (cytosol)
   Genes: WP_081738499.1 or WP_137656294.1

3. L-glutamine:D-fructose-6-phosphate isomerase (deaminating), EC 2.6.1.16
   L-Glutamine + D-fructose-6-phosphate <-> L-Glutamate + D-Glucosamine phosphate  (cytosol)
   Genes: WP_034877029.1

4. 4-Aminobutanoate:2-oxoglutarate aminotransferase, EC 2.6.1.19
   GABA + 2-Oxoglutarate <-> 4-Oxobutanoate + L-Glutamate  (cytosol)
   Genes: WP_137656128.1

5. L-Glutamate:ammonia ligase (ADP-forming), EC 6.3.1.2
   ATP + NH3 + L-Glutamate -> ADP + Phosphate + L-Glutamine + H+  (cytosol)
   Genes: WP_137652197.1 or WP_003839401.1

6. L-aspartate:L-glutamine amido-ligase (AMP-forming), EC 6.3.5.4
   L-Glutamine + H2O + ATP + L-Aspartate -> L-Asparagine + PPi + AMP + L-Glutamate + 2 H+  (cytosol)
   Genes: WP_034873876.1

7. L-Glutamate:NADP+ oxidoreductase (deaminating), EC 1.4.1.3, 1.4.1.4
   H2O + NADP + L-Glutamate <-> NADPH + NH3 + 2-Oxoglutarate + H+  (cytosol)
   Genes: WP_137655988.1 or WP_034876032.1 or WP_137652290.1

8. L-Aspartate:2-oxoglutarate aminotransferase, EC 2.6.1.1
   2-Oxoglutarate + L-Aspartate <-> L-Glutamate + Oxaloacetate  (cytosol)
   Genes: WP_137654591.1 or WP_137655798.1 or WP_137654591.1 or WP_171001994.1 or WP_137656471.1 or WP_034876600.1

9. L-glutamate 1-carboxy-lyase (4-aminobutanoate-forming), EC 4.1.1.15
   L-Glutamate + H+ -> CO2 + GABA  (cytosol)
   Genes: WP_137652895.1

10. L-Glutamate:NADP+ oxidoreductase (transaminating), EC 1.4.1.13
   NADP + 2 L-Glutamate <-> NADPH + 2-Oxoglutarate + L-Glutamine + H+  (cytosol)
   Genes: WP_137652290.1 and WP_137655988.1

11. L-Glutamine amidohydrolase, EC 3.5.1.2, 3.5.1.38, 6.3.5.4
   H2O + L-Glutamine -> NH3 + L-Glutamate  (cytosol)
   Genes: WP_034877189.1 or WP_137656212.1 or WP_034877191.1

12. L-Asparagine amidohydrolase, EC 3.5.1.1, 3.5.1.38
   H2O + L-Asparagine -> NH3 + L-Aspartate  (cytosol)
   Genes: WP_034876114.1

13. L-Aspartic acid:oxygen oxidoreductase (deaminating), EC 1.4.3.16, 1.4.3.2
   O2 + H2O + L-Aspartate -> NH3 + H2O2 + Oxaloacetate  (cytosol)
   Genes: WP_137656265.1

14. aspartate racemase, EC 5.1.1.13
   L-Aspartate <-> D-Aspartate  (cytosol)
   Genes: WP_137653167.1

15. L-Citrulline:L-aspartate ligase (AMP-forming), EC 6.3.4.5
   Citrulline + ATP + L-Aspartate -> PPi + AMP + 2 H+ + L-Argininosuccinate  (cytosol)
   Genes: WP_034873607.1

16. 2-(Nomega-L-arginino)succinate arginine-lyase (fumarate-forming), EC 4.3.2.1
   L-Argininosuccinate <-> L-Arginine + Fumarate  (cytosol)
   Genes: WP_137656034.1

17. L-Aspartate ammonia-lyase, EC 3.5.1.38, 4.3.1.1
   L-Aspartate <-> NH3 + Fumarate  (cytosol)
   Genes: WP_051428947.1

18. Carbon-dioxide:ammonia ligase (ADP-forming,carbamate-phosphorylating), EC 6.3.4.16, 6.3.4.16-
   H2O + 2 ATP + CO2 + NH3 -> Carbamoylphosphate + 2 ADP + Phosphate + 3 H+  (cytosol)
   Genes: WP_034875302.1

Subsystem: Alanine, aspartate and glutamate metabolism